1918507.0 (lanl/friendlyNets): Propanoate metabolism
Organism: Candidatus Phosphitivorax anaerolimi
3 reactions and 4 genes.
The model file names no subsystems; reactions are grouped by the subsystem or pathway that their identifiers have in BiGG, VMH, KEGG or MetaCyc, so a group may be only a fragment of its pathway.

1. (S)-methylmalonyl-CoA carboxy-lyase (propanoyl-CoA-forming) (rxn00672_c0), EC 4.1.1.41, 4.1.1.94, 7.2.4.3
   D-methylmalonyl-CoA + H+ → Propionyl-CoA + CO2  (cytosol)
   Genes: MDA3786400.1

2. aldose reductase (methylglyoxal) (rxn01832_c0), EC 1.1.1.-
   2-Oxopropanal + NADPH + H+ ⇌ Acetol + NADP  (cytosol)
   Genes: MDA3785748.1 or MDA3785938.1

3. Propane-1,3-diol:NAD+ 1-oxidoreductase (rxn01710_c0), EC 1.1.1.1, 1.1.1.202
   Propanal + NADH + H+ ⇌ Optal + NAD  (cytosol)
   Genes: MDA3785559.1